KBase model GCF_000007485.1: Vitamin B6 metabolism
Organism: Tropheryma whipplei str. Twist
3 reactions and 4 genes.
The model file names no subsystems; reactions are grouped by the subsystem or pathway that their identifiers have in BiGG, VMH, KEGG or MetaCyc, so a group may be only a fragment of its pathway.

1. D-erythrose 4-phosphate:NAD+ oxidoreductase (rxn01331_c0), EC 1.2.1.72
   H2O + NAD + D-Erythrose4-phosphate => NADH + 2 H+ + 4-Phosphoerythronate  (cytosol)
   Genes: TWT_RS01780

2. O-Phospho-4-hydroxy-L-threonine phospho-lyase (adding water) (rxn03446_c0), EC 4.2.3.1
   H2O + 4-(Phosphonooxy)-threonine => Phosphate + 4-Hydroxy-L-threonine  (cytosol)
   Genes: TWT_RS02520

3. Pyridoxal 5-phosphate synthase (rxn05144_c0)
   L-Glutamine + Glyceraldehyde3-phosphate + D-Ribulose5-phosphate => 3 H2O + Phosphate + Pyridoxal phosphate + L-Glutamate + H+  (cytosol)
   Genes: TWT_RS01600 or TWT_RS01595

Genes: TWT_RS01780, TWT_RS02520, TWT_RS01600, TWT_RS01595